A KEGG organism pathway
Organism: Olsenella uli (Prokaryotes > Bacteria > Actinomycetota > Olsenella)
Projected from a reference pathway through KEGG orthologs, so not all of it need apply to this organism.

[Reaction sequence 1]
(1) L-Aspartate => Iminoaspartate. L-Aspartate + Oxygen <=> Iminoaspartate + Hydrogen peroxide (R00481, EC 1.4.3.16). Catalysed by L-aspartate oxidase: Olsu_1387.
(2) Iminoaspartate => Quinolinate. Quinolinate + 2 H2O + Orthophosphate <=> Iminoaspartate + Glycerone phosphate (R04292, EC 2.5.1.72). Catalysed by quinolinate synthase: Olsu_1388.
(3) Quinolinate => Nicotinate D-ribonucleotide. Nicotinate D-ribonucleotide + Diphosphate + CO2 <=> Quinolinate + 5-Phospho-alpha-D-ribose 1-diphosphate (R03348, EC 2.4.2.19). Catalysed by nicotinate-nucleotide pyrophosphorylase (carboxylating): Olsu_1386.
(4) Nicotinate D-ribonucleotide => Deamino-NAD+. ATP + Nicotinate D-ribonucleotide <=> Diphosphate + Deamino-NAD+ (R03005, EC 2.7.7.18). Catalysed by nicotinate-nucleotide adenylyltransferase: Olsu_0869.
(5) Deamino-NAD+ => NAD+. ATP + Deamino-NAD+ + L-Glutamine + H2O <=> AMP + Diphosphate + NAD+ + L-Glutamate (R00257, EC 6.3.5.1). Catalysed by NAD+ synthase (glutamine-hydrolysing): Olsu_0182, Olsu_0702.

[Reaction sequence 2]
(1) Pantothenate => D-4'-Phosphopantothenate. ATP + Pantothenate <=> ADP + D-4'-Phosphopantothenate (R03018, EC 2.7.1.33). Catalysed by type III pantothenate kinase: Olsu_0103, Olsu_1504.
(2) D-4'-Phosphopantothenate => (R)-4'-Phosphopantothenoyl-L-cysteine. CTP + D-4'-Phosphopantothenate + L-Cysteine <=> CMP + Diphosphate + (R)-4'-Phosphopantothenoyl-L-cysteine (R04231, EC 6.3.2.5). Catalysed by phosphopantothenoylcysteine decarboxylase / phosphopantothenate---cysteine ligase: Olsu_0924.
(3) (R)-4'-Phosphopantothenoyl-L-cysteine => Pantetheine 4'-phosphate. (R)-4'-Phosphopantothenoyl-L-cysteine <=> Pantetheine 4'-phosphate + CO2 (R03269, EC 4.1.1.36). Catalysed by phosphopantothenoylcysteine decarboxylase / phosphopantothenate---cysteine ligase: Olsu_0924.
(4) Pantetheine 4'-phosphate => Dephospho-CoA. ATP + Pantetheine 4'-phosphate <=> Diphosphate + Dephospho-CoA (R03035, EC 2.7.7.3). Catalysed by pantetheine-phosphate adenylyltransferase: Olsu_1062.
(5) Dephospho-CoA => CoA. ATP + Dephospho-CoA <=> ADP + CoA (R00130, EC 2.7.1.24). Catalysed by dephospho-CoA kinase: Olsu_1316.

[Reaction sequence 3]
(1) L-Glutamine => Carbamoyl phosphate. 2 ATP + L-Glutamine + HCO3- + H2O <=> 2 ADP + Orthophosphate + L-Glutamate + Carbamoyl phosphate (R00575, EC 6.3.5.5). Catalysed by carbamoyl-phosphate synthase large subunit: Olsu_0782; carbamoyl-phosphate synthase small subunit: Olsu_0781.
(2) Carbamoyl phosphate => N-Carbamoyl-L-aspartate. Carbamoyl phosphate + L-Aspartate <=> Orthophosphate + N-Carbamoyl-L-aspartate (R01397, EC 2.1.3.2). Catalysed by aspartate carbamoyltransferase catalytic subunit: Olsu_0992.
(3) N-Carbamoyl-L-aspartate => (S)-Dihydroorotate. (S)-Dihydroorotate + H2O <=> N-Carbamoyl-L-aspartate (R01993, EC 3.5.2.3). Catalysed by dihydroorotase: Olsu_0991.
(4) (S)-Dihydroorotate => Orotate. (S)-Dihydroorotate + NAD+ <=> Orotate + H+ + NADH (R01869, EC 1.3.1.14). Catalysed by dihydroorotate dehydrogenase electron transfer subunit: Olsu_0990; dihydroorotate dehydrogenase (NAD+) catalytic subunit: Olsu_0989.
(5) Orotate + 5-Phospho-alpha-D-ribose 1-diphosphate => Orotidine 5'-phosphate. Orotidine 5'-phosphate + Diphosphate <=> Orotate + 5-Phospho-alpha-D-ribose 1-diphosphate (R01870, EC 2.4.2.10). Catalysed by orotate phosphoribosyltransferase: Olsu_1574.
(6) Orotidine 5'-phosphate => UMP. Orotidine 5'-phosphate <=> UMP + CO2 (R00965, EC 4.1.1.23). Catalysed by orotidine-5'-phosphate decarboxylase: Olsu_0988.

[Reaction sequence 4 (genes listed for only part of it)]
(1) IMP => N6-(1,2-Dicarboxyethyl)-AMP. GTP + IMP + L-Aspartate <=> GDP + Orthophosphate + N6-(1,2-Dicarboxyethyl)-AMP (R01135, EC 6.3.4.4). Catalysed by adenylosuccinate synthase: Olsu_0028.
(2) N6-(1,2-Dicarboxyethyl)-AMP => AMP. N6-(1,2-Dicarboxyethyl)-AMP <=> Fumarate + AMP (R01083, EC 4.3.2.2). Catalysed by adenylosuccinate lyase: Olsu_1764.
(3) AMP => ADP. ATP + AMP <=> 2 ADP (R00127, EC 2.7.4.3). Catalysed by adenylate kinase: Olsu_1588.
(4) ADP => ATP. Reaction R00331. No gene is listed for this step.

[Reaction sequence 5 (genes listed for only part of it)]
(1) UMP <=> UDP. ATP + UMP <=> ADP + UDP (R00158, EC 2.7.4.22). Catalysed by uridylate kinase: Olsu_0897.
(2) UDP <=> UTP. Reaction R00156. No gene is listed for this step.
(3) UTP => CTP. ATP + UTP + Ammonia <=> ADP + Orthophosphate + CTP (R00571, EC 6.3.4.2). Catalysed by CTP synthase: Olsu_1108. Alternatively: ATP + UTP + L-Glutamine + H2O <=> ADP + Orthophosphate + CTP + L-Glutamate (R00573, EC 6.3.4.2). Catalysed by CTP synthase: Olsu_1108.
(4) CTP <=> CDP. Reaction R00570. No gene is listed for this step.

[Reaction sequence 6 (genes listed for only part of it)]
(1) Tetrahydrofolate => 5,10-Methylenetetrahydrofolate. Reaction R00945. No gene is listed for this step.
(2) 5,10-Methylenetetrahydrofolate <=> 5,10-Methenyltetrahydrofolate. 5,10-Methylenetetrahydrofolate + NADP+ <=> 5,10-Methenyltetrahydrofolate + NADPH (R01220, EC 1.5.1.5). Catalysed by methylenetetrahydrofolate dehydrogenase (NADP+) / methenyltetrahydrofolate cyclohydrolase: 5 (Olsu_0793).
(3) 5,10-Methenyltetrahydrofolate <=> 10-Formyltetrahydrofolate. 5,10-Methenyltetrahydrofolate + H2O <=> 10-Formyltetrahydrofolate + H+ (R01655, EC 3.5.4.9). Catalysed by methylenetetrahydrofolate dehydrogenase (NADP+) / methenyltetrahydrofolate cyclohydrolase: 5.
(4) 10-Formyltetrahydrofolate => Tetrahydrofolate. Tetrahydrofolate + Formate + ATP <=> ADP + Orthophosphate + 10-Formyltetrahydrofolate (R00943, EC 6.3.4.3). Catalysed by formate--tetrahydrofolate ligase: Olsu_0791.

[Reaction sequence 7 (genes listed for only part of it)]
(1) L-Valine <=> 3-Methyl-2-oxobutanoic acid. L-Valine + 2-Oxoglutarate <=> 3-Methyl-2-oxobutanoic acid + L-Glutamate (R01214, EC 2.6.1.42). Catalysed by branched-chain amino acid aminotransferase: Olsu_1384.
(2) 3-Methyl-2-oxobutanoic acid => 2-Dehydropantoate. Reaction R01226. No gene is listed for this step.
(3) 2-Dehydropantoate => (R)-Pantoate. (R)-Pantoate + NADP+ <=> 2-Dehydropantoate + NADPH + H+ (R02472, EC 1.1.1.169). Catalysed by 2-dehydropantoate 2-reductase: Olsu_0790.
(4) New starting compound: L-Aspartate => beta-Alanine. Reaction R00489. No gene is listed for this step.
(5) (R)-Pantoate + beta-Alanine => Pantothenate. ATP + (R)-Pantoate + beta-Alanine <=> AMP + Diphosphate + Pantothenate (R02473, EC 6.3.2.1). Catalysed by pantoate ligase / CMP/dCMP kinase: cytidylate kinase (Olsu_0916).

[Further reactions]
L-Glutamate => L-Glutamyl-tRNA(Glu). tRNA(Glu) + L-Glutamate + ATP <=> L-Glutamyl-tRNA(Glu) + Diphosphate + AMP (R05578, EC 6.1.1.17). Catalysed by glutamyl-tRNA synthetase: Olsu_1078, Olsu_1749.
Riboflavin => FMN. ATP + Riboflavin <=> ADP + FMN (R00549, EC 2.7.1.26). Catalysed by riboflavin kinase / FMN adenylyltransferase: Olsu_0999.
FMN => FAD. ATP + FMN <=> Diphosphate + FAD (R00161, EC 2.7.7.2). Catalysed by riboflavin kinase / FMN adenylyltransferase: Olsu_0999.
Adenylyl-[sulfur-carrier protein] => Thiocarboxy-[sulfur-carrier protein]. [Enzyme]-S-sulfanylcysteine + Adenylyl-[sulfur-carrier protein] + Reduced acceptor <=> AMP + Thiocarboxy-[sulfur-carrier protein] + [Enzyme]-cysteine + Acceptor (R07461, EC 2.8.1.4). Catalysed by tRNA uracil 4-sulfurtransferase: Olsu_0984.
4-Hydroxy-3-polyprenylbenzoate => 2-Polyprenylphenol. 2-Polyprenylphenol + CO2 <=> 4-Hydroxy-3-polyprenylbenzoate (R04985, EC 4.1.1.98). Catalysed by flavin prenyltransferase: Olsu_1465.
D-Fructose 6-phosphate => D-Mannose 6-phosphate. D-Mannose 6-phosphate <=> D-Fructose 6-phosphate (R00772, EC 5.3.1.8). Catalysed by mannose-6-phosphate isomerase: Olsu_0774.
6-(Hydroxymethyl)-7,8-dihydropterin => Dihydropteroate. 6-(Hydroxymethyl)-7,8-dihydropterin + 4-Aminobenzoate <=> Dihydropteroate + H2O (R03066, EC 2.5.1.15). Catalysed by dihydropteroate synthase: Olsu_0101.
6-Hydroxymethyl-7,8-dihydropterin diphosphate => Dihydropteroate. 6-Hydroxymethyl-7,8-dihydropterin diphosphate + 4-Aminobenzoate <=> Diphosphate + Dihydropteroate (R03067, EC 2.5.1.15). Catalysed by dihydropteroate synthase: Olsu_0101.
Dihydropteroate => Dihydrofolate. ATP + Dihydropteroate + L-Glutamate <=> ADP + Orthophosphate + Dihydrofolate (R02237, EC 6.3.2.12, 6.3.2.17). Catalysed by dihydrofolate synthase / folylpolyglutamate synthase: Olsu_0794.
Dihydrofolate <=> Tetrahydrofolate. Tetrahydrofolate + NAD+ <=> Dihydrofolate + NADH + H+ (R00936, EC 1.5.1.3). Catalysed by dihydrofolate reductase: Olsu_0804.
Dihydrofolate <=> Tetrahydrofolate. Tetrahydrofolate + NADP+ <=> Dihydrofolate + NADPH + H+ (R00939, EC 1.5.1.3). Catalysed by dihydrofolate reductase: Olsu_0804.
D-Glucose 1-phosphate => UDP-glucose. UTP + D-Glucose 1-phosphate <=> Diphosphate + UDP-glucose (R00289, EC 2.7.7.9). Catalysed by UTP--glucose-1-phosphate uridylyltransferase: Olsu_0142.
2-Oxo-3-hydroxy-4-phosphobutanoate <=> O-Phospho-4-hydroxy-L-threonine. O-Phospho-4-hydroxy-L-threonine + 2-Oxoglutarate <=> 2-Oxo-3-hydroxy-4-phosphobutanoate + L-Glutamate (R05085, EC 2.6.1.52). Catalysed by phosphoserine aminotransferase: Olsu_0717.
(2R)-3-Sulfolactate => 3-Sulfopyruvate. (2R)-3-Sulfolactate + NAD+ <=> 3-Sulfopyruvate + NADH + H+ (R07136, EC 1.1.1.337). Catalysed by L-2-hydroxycarboxylate dehydrogenase (NAD+): Olsu_0270.
Phylloquinone => Phylloquinol. Phylloquinone + NADH + H+ <=> Phylloquinol + NAD+ (R03816, EC 1.6.5.2). Catalysed by NAD(P)H dehydrogenase (quinone): Olsu_0817.
GTP => 7,8-Dihydroneopterin 3'-triphosphate. GTP + H2O <=> 7,8-Dihydroneopterin 3'-triphosphate + Formate (R00424, EC 3.5.4.16). Catalysed by GTP cyclohydrolase IA: Olsu_0100.
Menaquinone => Menaquinol. Menaquinone + H+ + NADH <=> Menaquinol + NAD+ (R02964, EC 1.6.5.2). Catalysed by NAD(P)H dehydrogenase (quinone): Olsu_0817.
NAD+ => NADP+. ATP + NAD+ <=> ADP + NADP+ (R00104, EC 2.7.1.23). Catalysed by NAD+ kinase: Olsu_1110.
Dihydrofolate <=> Folate. Dihydrofolate + NAD+ <=> Folate + NADH + H+ (R02235, EC 1.5.1.3). Catalysed by dihydrofolate reductase: Olsu_0804.
Folate => Tetrahydrofolate. Tetrahydrofolate + 2 NAD+ <=> Folate + 2 NADH + 2 H+ (R00937, EC 1.5.1.3). Catalysed by dihydrofolate reductase: Olsu_0804.
Tetrahydrofolate <=> THF-L-glutamate. ATP + Tetrahydrofolate + L-Glutamate <=> ADP + Orthophosphate + THF-L-glutamate (R00942, EC 6.3.2.17). Catalysed by dihydrofolate synthase / folylpolyglutamate synthase: Olsu_0794.
Folate => Tetrahydrofolate. Tetrahydrofolate + 2 NADP+ <=> Folate + 2 NADPH + 2 H+ (R00940, EC 1.5.1.3). Catalysed by dihydrofolate reductase: Olsu_0804.
Dihydrofolate <=> Folate. Dihydrofolate + NADP+ <=> Folate + NADPH + H+ (R02236, EC 1.5.1.3). Catalysed by dihydrofolate reductase: Olsu_0804.
Pyridoxal <=> Pyridoxal phosphate. ATP + Pyridoxal <=> ADP + Pyridoxal phosphate (R00174, EC 2.7.1.35). Catalysed by pyridoxine kinase: Olsu_0033.
L-Methionine => S-Adenosyl-L-methionine. Orthophosphate + Diphosphate + S-Adenosyl-L-methionine <=> ATP + L-Methionine + H2O (R00177, EC 2.5.1.6). Catalysed by S-adenosylmethionine synthetase: Olsu_1074.
Nicotinate => Nicotinate D-ribonucleotide. Nicotinate D-ribonucleotide + Diphosphate + ADP + Orthophosphate <=> Nicotinate + 5-Phospho-alpha-D-ribose 1-diphosphate + ATP + H2O + H+ (R01724, EC 6.3.4.21). Catalysed by nicotinate phosphoribosyltransferase: Olsu_0748.
Pyridoxine <=> Pyridoxine phosphate. ATP + Pyridoxine <=> ADP + Pyridoxine phosphate (R01909, EC 2.7.1.35). Catalysed by pyridoxine kinase: Olsu_0033.
L-Cysteine => [Enzyme]-S-sulfanylcysteine. [Enzyme]-cysteine + L-Cysteine <=> [Enzyme]-S-sulfanylcysteine + L-Alanine (R07460, EC 2.8.1.7). Catalysed by cysteine desulfurase: Olsu_0922, Olsu_1258.
7,8-Dihydrobiopterin => Tetrahydrobiopterin. Tetrahydrobiopterin + NADP+ <=> 7,8-Dihydrobiopterin + NADPH + H+ (R11765, EC 1.5.1.3). Catalysed by dihydrofolate reductase: Olsu_0804.
THF-polyglutamate <=> THF-polyglutamate. ATP + THF-polyglutamate(n) + L-Glutamate <=> ADP + Orthophosphate + THF-polyglutamate(n+1) (R04241, EC 6.3.2.17). Catalysed by dihydrofolate synthase / folylpolyglutamate synthase: Olsu_0794.

Name of this pathway: Biosynthesis of cofactors - Olsenella uli
KEGG pathway ols01240
Class: Pathway map

[Modules complete in this genome]
NAD biosynthesis, aspartate => quinolinate => NAD (M00115)
Coenzyme A biosynthesis, pantothenate => CoA (M00120)
